One subsystem of SRR9205553.asm1 (Gibbons-Lab/2021_microbiome_course_data), a genome-scale metabolic model of an organism or community that the file does not name: 3 reactions and 3 genes.
The model file names no subsystems; reactions are grouped by the subsystem or pathway that their identifiers have in BiGG, VMH, KEGG or MetaCyc, so a group may be only a fragment of its pathway.

reaction | equation | compartment | EC | gene rule | PMID
Acetolactate synthase (step 2) | 2-(alpha-Hydroxyethyl)thiamine diphosphate + Pyruvate -> (S)-2-Acetolactate + Thiamine diphosphate | cytosol | - | k141_20_32 or k141_22_143 | -
Ketol-acid reductoisomerase | (S)-2-Aceto-2-hydroxybutanoate -> (R)-3-Hydroxy-3-methyl-2-oxopentanoate | cytosol | - | k141_22_140 | -
Ketol-acid reductoisomerase, (R)-2,3-Dihydroxy-3-methylpentanoate forming | (R)-3-Hydroxy-3-methyl-2-oxopentanoate + H+ + NADPH -> (R)-2,3-Dihydroxy-3-methylpentanoate + NADP+ | cytosol | - | k141_22_140 | -

Subsystem: Amino acid metabolism: Valine, Leucine and Isoleucine biosynthesis